One subsystem of AGORA2 Bifidobacterium longum longum JCM 1217, a genome-scale metabolic model of Bifidobacterium longum longum JCM 1217, version 2.01: 3 reactions and 1 gene.

1. Dimethylallyltranstransferase, EC 2.5.1.1
   Dimethylallyl diphosphate + Isopentenyl diphosphate -> Geranyl diphosphate + Diphosphate  (cytosol)
   Genes: 565042.11.peg.1224 and 565042.11.peg.1224 and 565042.11.peg.1224

2. Geranyltranstransferase, EC 2.5.1.10
   Geranyl diphosphate + Isopentenyl diphosphate -> Farnesyl diphosphate + Diphosphate  (cytosol)
   Genes: 565042.11.peg.1224 and 565042.11.peg.1224 and 565042.11.peg.1224

3. Farnesyltranstransferase, EC 2.5.1.29
   Farnesyl diphosphate + Isopentenyl diphosphate -> 2-trans,6-trans,10-trans-geranylgeranyl diphosphate(3-) + Diphosphate  (cytosol)
   Genes: 565042.11.peg.1224

Subsystem: Cholesterol metabolism